One subsystem of AGORA 1.03 Helicobacter winghamensis ATCC BAA-430, a genome-scale metabolic model of Helicobacter winghamensis ATCC BAA-430: 5 reactions and 2 genes.

- dUTP + Water -> dUMP + proton + Diphosphate in the cytosol. DUTP Diphosphatase (EC 3.6.1.-, 3.6.1.23, 3.6.1.9), encoded by 556267.4.peg.206.
- dUMP + Water -> Deoxyuridine + hydrogenphosphate in the cytosol. 5-Nucleotidase (dUMP) (EC 3.1.3.5, 3.1.3.89), encoded by 556267.4.peg.1210.
- Water + UMP -> hydrogenphosphate + Uridine in the cytosol. 5-Nucleotidase (UMP) (EC 3.1.3.5), no gene assigned.
- CMP + Water -> Cytidine + hydrogenphosphate in the cytosol. 5-Nucleotidase (CMP) (EC 3.1.3.5, 3.1.3.91), no gene assigned.
- dTMP + Water -> hydrogenphosphate + Thymidine in the cytosol. 5-Nucleotidase (dTMP) (EC 3.1.3.35, 3.1.3.5, 3.1.3.89), no gene assigned.

Subsystem: Pyrimidine catabolism